ArabidopsisCoreModel (emilpaulitz/PCM): pseudo reaction,Strigol biosynthesis
Organism: Arabidopsis thaliana
1 reaction.

Boundary reactions, chloroplast, leaves the system: (2E,4E,6E)-7-Hydroxy-4-methylhepta-2,4,6-trienal.